One subsystem of SRR9220244.asm1 (Gibbons-Lab/2021_microbiome_course_data), a genome-scale metabolic model of an organism or community that the file does not name: 3 reactions and 2 genes.
The model file names no subsystems; reactions are grouped by the subsystem or pathway that their identifiers have in BiGG, VMH, KEGG or MetaCyc, so a group may be only a fragment of its pathway.

1. L-aspartate oxidase, EC 1.4.1.21
   L-Aspartate + Nicotinamide adenine dinucleotide -> 2 H+ + Iminoaspartate + Nicotinamide adenine dinucleotide - reduced  (cytosol)
   Genes: k141_268_55

2. L-aspartate oxidase, EC 1.4.1.21
   L-Aspartate + Nicotinamide adenine dinucleotide phosphate -> 2 H+ + Iminoaspartate + Nicotinamide adenine dinucleotide phosphate - reduced  (cytosol)
   Genes: k141_268_55

3. NAPRTase (rev), EC 2.4.2.11
   H+ + Nicotinate + 5-Phospho-alpha-D-ribose 1-diphosphate <-> Nicotinate D-ribonucleotide + Diphosphate  (cytosol)
   Genes: k141_22_23

Subsystem: Nicotinate and nicotinamide metabolism